One subsystem of iMM904 (cselig/COBRApy_tools), a genome-scale metabolic model of Saccharomyces cerevisiae S288C: 3 reactions and 3 genes.

reaction | equation | compartment | EC | gene rule | PMID
D arabinose 1 dehydrogenase NADP | D Arabinose + NADP+ -> D Arabinono 1 4 lactone + H + Nicotinamide adenine dinucleotide phosphate reduced | cytosol | 1.1.1.117 | ARA1 [YBR149W] | -
D arabinono 1 4 lactone oxidase | D Arabinono 1 4 lactone + O2 <-> D erythro Ascorbate + Hydrogen peroxide | cytosol | 1.1.3.37 | ALO1 [YML086C] | -
arabinose reductase | L Arabinose + H + Nicotinamide adenine dinucleotide phosphate reduced -> L Arabinitol + NADP+ | cytosol | 1.1.1.21 | GRE3 [YHR104W] | -

Subsystem: Arabinose Metabolism